iYL1228 (SophiaSantos/DesignOptimizationMicrobialCommunities): Glycine and Serine Metabolism
Organism: Klebsiella pneumoniae subsp. pneumoniae MGH 78578
13 reactions and 12 genes.

1. glycerate kinase (GLYCK2), EC 2.7.1.165, 2.7.1.31
   ATP + (R)-Glycerate => H+ + D-Glycerate 2-phosphate + ADP  (cytoplasm)
   Genes: KPN_03536

2. L-threonine dehydrogenase (THRD), EC 1.1.1.103
   NAD+ + L-Threonine => H+ + NADH + L-2-Amino-3-oxobutanoate  (cytoplasm)
   Genes: KPN_03961

3. glycine C-acetyltransferase (GLYAT), EC 2.3.1.29, 2.3.1.37
   Glycine + Acetyl-CoA <=> CoA + L-2-Amino-3-oxobutanoate  (cytoplasm)
   Genes: KPN_03962

4. sarcosine oxidase (SARCOX), EC 1.5.3.1
   H2O + O2 + Sarcosine => Hydrogen peroxide + Formaldehyde + Glycine  (cytoplasm)
   Genes: KPN_01071

5. phospho-L-serine phosphatase (periplasmic) (PSP_Lpp), EC 3.1.3.3
   O-Phospho-L-serine + H2O => L-Serine + Phosphate  (periplasm)
   Genes: KPN_04442

6. D-serine deaminase (SERD_D), EC 4.3.1.18
   D-Serine => Pyruvate + Ammonium  (cytoplasm)
   Genes: KPN_04081

7. N-methyltryptophan oxidase (MTRPOX), EC 1.5.3.2
   N-Methyltryptophan + H2O + O2 => Hydrogen peroxide + L-Tryptophan + Formaldehyde  (cytoplasm)
   Genes: KPN_01071

8. D-serine dehydrogenase (DSERDHr)
   NADP+ + D-Serine <=> H+ + NADPH + 2-Aminomalonate semialdehyde  (cytoplasm)
   Genes: KPN_01590

9. L-serine dehydrogenase (LSERDHr), EC 1.1.1.276
   NADP+ + L-Serine <=> H+ + NADPH + 2-Aminomalonate semialdehyde  (cytoplasm)
   Genes: KPN_01590

10. phosphoglycerate dehydrogenase (PGCD), EC 1.1.1.95
   3-Phospho-D-glycerate + NAD+ => H+ + 3-Phosphohydroxypyruvate + NADH  (cytoplasm)
   Genes: KPN_03348

11. phosphoserine transaminase (PSERT), EC 2.6.1.52
   L-Glutamate + 3-Phosphohydroxypyruvate => 2-Oxoglutarate + O-Phospho-L-serine  (cytoplasm)
   Genes: KPN_00935

12. phosphoserine phosphatase (L-serine) (PSP_L), EC 3.1.3.3
   H2O + O-Phospho-L-serine => L-Serine + Phosphate  (cytoplasm)
   Genes: KPN_04843

13. L-serine deaminase (SERD_L), EC 4.3.1.15, 4.3.1.17, 4.3.1.19
   L-Serine => Pyruvate + Ammonium  (cytoplasm)
   Genes: KPN_02330 and KPN_03140